Organism: Homo sapiens
Category: Metabolite Pathway / Metabolic

Reactions and transport:
1. NADH + Dihydroxyacetone phosphate + Hydrogen Ion => NAD + Glycerol 3-phosphate; enzyme: Glycerol-3-phosphate dehydrogenase [NAD(+)], cytoplasmic (GPD1)
2. Pentadecanoyl-CoA + Glycerol 3-phosphate => Coenzyme A + LPA(15:0/0:0); enzyme: Glycerol-3-phosphate acyltransferase 1, mitochondrial (GPAM)
3. LPA(15:0/0:0) + Eicosatetraenoyl-CoA => Coenzyme A + PA(15:0/20:4(8Z,11Z,14Z,17Z)); enzyme: 1-acyl-sn-glycerol-3-phosphate acyltransferase alpha (AGPAT1)
4. Water + PA(15:0/20:4(8Z,11Z,14Z,17Z)) => DG(15:0/20:4(8Z,11Z,14Z,17Z)/0:0) + Phosphate; enzyme: Phosphatidate phosphatase LPIN1 (LPIN1)
5. DG(15:0/20:4(8Z,11Z,14Z,17Z)/0:0) + Eicosanoyl-CoA => Coenzyme A + TG(15:0/20:4(8Z,11Z,14Z,17Z)/20:0); enzyme: Diacylglycerol O-acyltransferase 1 (DGAT1)

Linked pathways:
Glycolysis via Dihydroxyacetone phosphate

Proteins:
Glycerol-3-phosphate acyltransferase 1, mitochondrial (GPAM, Q9HCL2); Glycerol-3-phosphate dehydrogenase [NAD(+)], cytoplasmic (GPD1, P21695); 1-acyl-sn-glycerol-3-phosphate acyltransferase alpha (AGPAT1, Q99943); Diacylglycerol O-acyltransferase 1 (DGAT1, O75907); Phosphatidate phosphatase LPIN1 (LPIN1, Q14693)

Metabolites:
Coenzyme A; DG(15:0/20:4(8Z,11Z,14Z,17Z)/0:0); Dihydroxyacetone phosphate; Eicosanoyl-CoA; Eicosatetraenoyl-CoA; Glycerol 3-phosphate; Hydrogen Ion; LPA(15:0/0:0); NAD; NADH; PA(15:0/20:4(8Z,11Z,14Z,17Z)); Pentadecanoyl-CoA; Phosphate; TG(15:0/20:4(8Z,11Z,14Z,17Z)/20:0); Water

Description:
A triglyceride (TG, triacylglycerol, TAG, or triacylglyceride) is an ester derived from glycerol and three fatty acids. Triglycerides are the main constituents of body fat in humans and other animals, as well as vegetable fat. They are also present in the blood to enable the bidirectional transference of adipose fat and blood glucose from the liver, and are a major component of human skin oils. (Wikipedia) De novo biosynthesis of triglycerides is also known as the phosphatidic acid pathway, and it is mainly associated with the liver and adipose tissue. All membrane-localized enzymes are coloured dark green in the image. First, dihydroxyacetone phosphate (or glycerone phosphate) from glycolysis is used by the cytosolic enzyme glycerol-3-phosphate dehydrogenase [NAD(+)] to synthesize sn-glycerol 3-phosphate. Second, the mitochondrial outer membrane enzyme glycerol-3-phosphate acyltransferase esterifies an acyl-group to the sn-1 position of sn-glycerol 3-phosphate to form 1-acyl-sn-glycerol 3-phosphate (lysophosphatidic acid or LPA). The next three steps are localized to the endoplasmic reticulum membrane. The enzyme 1-acyl-sn-glycerol-3-phosphate acyltransferase converts LPA into phosphatidic acid (1,2-diacyl-sn-glycerol 3-phosphate) by esterifying an acyl-group to the sn-2 position of the glycerol backbone. Next, magnesium-dependent phosphatidate phosphatase catalyzes the conversion of phosphatidic acid into diacylglycerol. Last, the enzyme diacylglycerol O-acyltransferase synthesizes triacylglycerol from diacylglycerol and a fatty acyl-CoA.

References:
PMID 18238778, PMID 21873652, PMID 16214399, PMID 8944226, PMID 24549054, PMID 7772607, PMID 14702039, PMID 17974005

Pathway: De Novo Triacylglycerol Biosynthesis TG(15:0/20:4(8Z,11Z,14Z,17Z)/20:0) (SMP0017513, PW018388)